One subsystem of AGORA2 Lactobacillus ruminis ATCC 27782, a genome-scale metabolic model of Lactobacillus ruminis ATCC 27782, version 2.01: 182 reactions and 38 genes (part 1 of 2).
Reactions are grouped by the subsystem they have in other AGORA2 strains.

1. 14-methyl-hexa-decanoyl-ACP[acyl-carrier-protein] transferase, EC 2.3.1.180
   14-methyl-hexa-decanoyl-ACP + CoA ⇌ acyl carrier protein + fa12coa,Anteiso-C17:0 CoA Anteisoheptadecanoyl-CoA  (cytoplasm)
   Genes: LRC_RS07330
   MetaNetX MNXR53361

2. 2-methylbutanoyl-CoA[acyl-carrier-protein] transferase, EC 2.3.1.180
   2-methylbutanoyl-CoA(4-) + acyl carrier protein ⇌ 2-methylbutanoyl-ACP,2-methylbutyryl-ACP + CoA  (cytoplasm)
   Genes: LRC_RS07330
   MetaNetX MNXR53357

3. 12-methyl-tetra-decanoyl-ACP[acyl-carrier-protein] transferase, EC 2.3.1.180
   12-methyl-tetra-decanoyl-ACP + CoA ⇌ acyl carrier protein + fa4coa,Anteiso-C15:0 CoA Anteisopentadecanoyl-CoA  (cytoplasm)
   Genes: LRC_RS07330
   MetaNetX MNXR53360

4. 2-methylpropionyl-CoA[acyl-carrier-protein] transferase, EC 2.3.1.180
   acyl carrier protein + isobutyryl-CoA(4-) ⇌ 2-methylpropionyl-ACP,isobutyryl-ACP + CoA  (cytoplasm)
   Genes: LRC_RS07330
   MetaNetX MNXR53359

5. 14-methyl-pentadecanoyl-ACP[acyl-carrier-protein] transferase, EC 2.3.1.180
   14-methyl-pentadecanoyl-ACP + CoA ⇌ acyl carrier protein + fa6coa,Iso-C16:0 CoA Isohexadecanoyl-CoA  (cytoplasm)
   Genes: LRC_RS07330
   MetaNetX MNXR53365

6. 15-methyl-hexa-decanoyl-ACP[acyl-carrier-protein] transferase, EC 2.3.1.180
   15-methyl-hexa-decanoyl-ACP + CoA ⇌ acyl carrier protein + fa11coa, Iso-C17:0 CoA Isoheptadecanoyl-CoA  (cytoplasm)
   Genes: LRC_RS07330
   MetaNetX MNXR53363

7. 13-methyl-tetra-decanoyl-ACP[acyl-carrier-protein] transferase, EC 2.3.1.180
   13-methyl-tetra-decanoyl-ACP + CoA ⇌ acyl carrier protein + fa3coa,Iso-C15:0 CoA Isopentadecanoyl-CoA  (cytoplasm)
   Genes: LRC_RS07330
   MetaNetX MNXR53362

8. 12-methyl-tridecanoyl-ACP[acyl-carrier-protein] transferase, EC 2.3.1.180
   12-methyl-tridecanoyl-ACP + CoA ⇌ acyl carrier protein + fa1coa,Iso-C14:0 CoA Isotetradecanoyl-CoA  (cytoplasm)
   Genes: LRC_RS07330
   MetaNetX MNXR53364

9. 3-methylbutanoyl-CoA[acyl-carrier-protein] transferase, EC 2.3.1.180
   acyl carrier protein + Isovaleryl-CoA ⇌ 3-methylbutanoyl-ACP,isovaleryl-ACP + CoA  (cytoplasm)
   Genes: LRC_RS07330
   MetaNetX MNXR53358

10. Malonyl CoAacyl carrier protein S malonyltransferase
   acyl carrier protein + Malonyl-CoA → CoA + Malonyl-[acyl-carrier protein]  (cytoplasm)
   Genes: LRC_RS07330

11. hexadecanoyl-ACP[acyl-carrier-protein] transferase, EC 2.3.1.180
   CoA + Palmitoyl-ACP (n-C16:0ACP) ⇌ acyl carrier protein + Palmitoyl-CoA (n-C16:0CoA)  (cytoplasm)
   Genes: LRC_RS07330
   MetaNetX MNXR78083

12. stearyl-ACP[acyl-carrier-protein] transferase, EC 2.3.1.180
   CoA + Octadecanoyl-ACP (n-C18:0ACP) ⇌ acyl carrier protein + Stearoyl-CoA (n-C18:0CoA)  (cytoplasm)
   Genes: LRC_RS07330
   MetaNetX MNXR53368

13. tetradecanoyl-ACP[acyl-carrier-protein] transferase, EC 2.3.1.180
   CoA + Myristoyl-ACP (n-C14:0ACP) ⇌ acyl carrier protein + Tetradecanoyl-CoA (n-C14:0CoA)  (cytoplasm)
   Genes: LRC_RS07330
   MetaNetX MNXR53366

14. myristoyl-1-acylglycerol-3-phosphate O-acyltransferase, EC 2.3.1.51
   1-tetradecanoyl-sn-glycerol 3-phosphate + Tetradecanoyl-CoA (n-C14:0CoA) → CoA + 1,2-ditetradecanoyl-sn-glycerol 3-phosphate  (cytoplasm)
   Genes: WP_014073340.1 or LRC_RS04550
   MetaNetX MNXR94333

15. CDP-diacylglycerol synthetase (n-C14:0), EC 2.7.7.41
   CTP + H+ + 1,2-ditetradecanoyl-sn-glycerol 3-phosphate → CDP-1,2-ditetradecanoylglycerol + Diphosphate  (cytoplasm)
   Genes: LRC_RS04625 or LRC_RS04625
   MetaNetX MNXR82152

16. Phosphatidylglycerol synthase (n-C14:0), EC 2.7.8.5
   CDP-1,2-ditetradecanoylglycerol + Glycerol 3-phosphate → CMP + H+ + Phosphatidylglycerophosphate (ditetradecanoyl, n-C14:0)  (cytoplasm)
   Genes: pgsA or pgsA
   MetaNetX MNXR69693

17. phosphatidylglycerol phosphate phosphatase (n-C14:0), EC 3.1.3.27
   H2O + Phosphatidylglycerophosphate (ditetradecanoyl, n-C14:0) → Phosphatidylglycerol (ditetradecanoyl, n-C14:0) + phosphate  (cytoplasm)
   Genes: LRC_RS02930
   MetaNetX MNXR94243

18. myristoyl-cardiolipin synthase, EC 2.7.8.-
   2 Phosphatidylglycerol (ditetradecanoyl, n-C14:0) ⇌ cardiolipin (tetratetradecanoyl, n-C14:0) + Glycerol  (cytoplasm)
   Genes: cls or LRC_RS02955
   MetaNetX MNXR94338

19. palmitoyl-cardiolipin synthase, EC 2.7.8.-
   2 Phosphatidylglycerol (dihexadecanoyl, n-C16:0) ⇌ cardiolipin (tetrahexadecanoyl, n-C16:0) + Glycerol  (cytoplasm)
   Genes: cls or LRC_RS02955
   MetaNetX MNXR80553

20. stearoyl-cardiolipin synthase, EC 2.7.8.-
   2 Phosphatidylglycerol (dioctadecanoyl, n-C18:0) ⇌ cardiolipin (tetraoctadecanoyl, n-C18:0) + Glycerol  (cytoplasm)
   Genes: LRC_RS02955 or cls
   MetaNetX MNXR80555

21. anteisopentadecanoyl-cardiolipin synthase, EC 2.7.8.-
   2 Phosphatidylglycerol (12-methyl-tetradecanoyl, anteiso-C15) ⇌ cardiolipin (12-methyl-tetradecanoyl, anteiso-C15) + Glycerol  (cytoplasm)
   Genes: cls or LRC_RS02955
   MetaNetX MNXR80560

22. anteisoheptadecanoyl-cardiolipin synthase, EC 2.7.8.-
   2 Phosphatidylglycerol (14-methyl-hexadecanoyl, anteiso-C17) ⇌ cardiolipin (14-methyl-hexadecanoyl, anteiso-C17) + Glycerol  (cytoplasm)
   Genes: cls or LRC_RS02955
   MetaNetX MNXR80557

23. isotetradecanoyl-cardiolipin synthase, EC 2.7.8.-
   2 Phosphatidylglycerol (12-methyltridecanoyl, iso-C14) ⇌ cardiolipin (12-methyl-tridecanoyl, iso-C14) + Glycerol  (cytoplasm)
   Genes: cls or LRC_RS02955
   MetaNetX MNXR80558

24. isopentadecanoyl-cardiolipin synthase, EC 2.7.8.-
   2 Phosphatidylglycerol (13-methyltetradecanoyl, iso-C15) ⇌ cardiolipin (13-methyl-tetradecanoyl, iso-C15) + Glycerol  (cytoplasm)
   Genes: LRC_RS02955 or cls
   MetaNetX MNXR80559

25. isohexadecanoyl-cardiolipin synthase, EC 2.7.8.-
   2 Phosphatidylglycerol (14-methylpentadecanoyl, iso-C16) ⇌ cardiolipin (14-methyl-pentadecanoyl, iso-C16) + Glycerol  (cytoplasm)
   Genes: LRC_RS02955 or cls
   MetaNetX MNXR80561

26. isoheptadecanoyl-cardiolipin synthase, EC 2.7.8.-
   2 Phosphatidylglycerol (15-methyl-hexadecanoyl, iso-C17) ⇌ cardiolipin (15-methyl-hexadecanoyl, iso-C17) + Glycerol  (cytoplasm)
   Genes: cls or LRC_RS02955
   MetaNetX MNXR80556

27. Glycerol dehydrogenase, EC 1.1.1.6
   Glycerol + NAD+ → glycerone + H+ + NADH  (cytoplasm)
   Genes: LRC_RS02175 or LRC_RS02175 or LRC_RS02175 or LRC_RS02175
   MetaNetX MNXR69172

28. Phosphatidylserine syntase (n-C14:0), EC 2.7.8.8
   CDP-1,2-ditetradecanoylglycerol + L-serine → CMP + H+ + phosphatidylserine (ditetradecanoyl, n-C14:0)  (cytoplasm)
   Genes: LRC_RS04350 or LRC_RS04350
   MetaNetX MNXR69813

29. stearoyl-1-acylglycerol-3-phosphate O-acyltransferase, EC 2.3.1.51
   1-octadecanoyl-sn-glycerol 3-phosphate + Stearoyl-CoA (n-C18:0CoA) → CoA + 1,2-dioctadecanoyl-sn-glycerol 3-phosphate  (cytoplasm)
   Genes: LRC_RS04550 or WP_014073340.1
   MetaNetX MNXR94334

30. CDP-diacylglycerol synthetase (n-C18:0), EC 2.7.7.41
   CTP + H+ + 1,2-dioctadecanoyl-sn-glycerol 3-phosphate → CDP-1,2-dioctadecanoylglycerol + Diphosphate  (cytoplasm)
   Genes: LRC_RS04625 or LRC_RS04625
   MetaNetX MNXR82154

31. Phosphatidylglycerol synthase (n-C18:0), EC 2.7.8.5
   CDP-1,2-dioctadecanoylglycerol + Glycerol 3-phosphate → CMP + H+ + Phosphatidylglycerophosphate (dioctadecanoyl, n-C18:0)  (cytoplasm)
   Genes: pgsA or pgsA
   MetaNetX MNXR69698

32. phosphatidylglycerol phosphate phosphatase (n-C18:0), EC 3.1.3.27
   H2O + Phosphatidylglycerophosphate (dioctadecanoyl, n-C18:0) → Phosphatidylglycerol (dioctadecanoyl, n-C18:0) + phosphate  (cytoplasm)
   Genes: LRC_RS02930
   MetaNetX MNXR69686

33. Phosphatidylserine syntase (n-C18:0), EC 2.7.8.8
   CDP-1,2-dioctadecanoylglycerol + L-serine → CMP + H+ + phosphatidylserine (dioctadecanoyl, n-C18:0)  (cytoplasm)
   Genes: LRC_RS04350 or LRC_RS04350
   MetaNetX MNXR69817

34. Phosphatidylserine decarboxylase (n-C18:0), EC 4.1.1.65
   H+ + phosphatidylserine (dioctadecanoyl, n-C18:0) → CO2 + phosphatidylethanolamine (dioctadecanoyl, n-C18:0)  (cytoplasm)
   MetaNetX MNXR69806

35. palmitoyl-1-acylglycerol-3-phosphate O-acyltransferase, EC 2.3.1.51
   1-hexadecanoyl-sn-glycerol 3-phosphate + Palmitoyl-CoA (n-C16:0CoA) → CoA + 1,2-dihexadecanoyl-sn-glycerol 3-phosphate  (cytoplasm)
   Genes: WP_014073340.1 or LRC_RS04550
   MetaNetX MNXR94332

36. CDP-diacylglycerol synthetase (n-C16:0), EC 2.7.7.41
   CTP + H+ + 1,2-dihexadecanoyl-sn-glycerol 3-phosphate → CDP-1,2-dihexadecanoylglycerol + Diphosphate  (cytoplasm)
   Genes: LRC_RS04625 or LRC_RS04625
   MetaNetX MNXR82153

37. Phosphatidylglycerol synthase (n-C16:0), EC 2.7.8.5
   CDP-1,2-dihexadecanoylglycerol + Glycerol 3-phosphate → CMP + H+ + Phosphatidylglycerophosphate (dihexadecanoyl, n-C16:0)  (cytoplasm)
   Genes: pgsA or pgsA
   MetaNetX MNXR69695

38. phosphatidylglycerol phosphate phosphatase (n-C16:0), EC 3.1.3.27
   H2O + Phosphatidylglycerophosphate (dihexadecanoyl, n-C16:0) → Phosphatidylglycerol (dihexadecanoyl, n-C16:0) + phosphate  (cytoplasm)
   Genes: LRC_RS02930
   MetaNetX MNXR69683

39. Phosphatidylserine syntase (n-C16:0), EC 2.7.8.8
   CDP-1,2-dihexadecanoylglycerol + L-serine → CMP + H+ + phosphatidylserine (dihexadecanoyl, n-C16:0)  (cytoplasm)
   Genes: LRC_RS04350 or LRC_RS04350
   MetaNetX MNXR69815

40. isotetradecanoyl-1-acylglycerol-3-phosphate O-acyltransferase, EC 2.3.1.51
   1-isotetradecanoyl-sn-glycerol 3-phosphate (12-methyl-tridecanoyl, iso-C14) + fa1coa,Iso-C14:0 CoA Isotetradecanoyl-CoA → CoA + H+ + 1,2-diisotetradecanoyl-sn-glycerol 3-phosphate (12-methyl-tridecanoyl, iso-C14)  (cytoplasm)
   Genes: LRC_RS04550 or WP_014073340.1
   MetaNetX MNXR28673

41. isotetradecanoyl-phosphatidate cytidylyltransferase, EC 2.7.7.41
   CTP + H+ + 1,2-diisotetradecanoyl-sn-glycerol 3-phosphate (12-methyl-tridecanoyl, iso-C14) → CDP-1,2-diisotetradecanoylglycerol (12-methyl-tridecanoyl, iso-C14) + Diphosphate  (cytoplasm)
   Genes: LRC_RS04625 or LRC_RS04625
   MetaNetX MNXR80503

42. isotetradecanoyl-CDPdiacylglycerolsn-glycerol-3-phosphate 3-phosphatidyltransferase, EC 2.7.8.5
   CDP-1,2-diisotetradecanoylglycerol (12-methyl-tridecanoyl, iso-C14) + Glycerol 3-phosphate → CMP + H+ + Phosphatidylglycerophosphate (12-methyltridecanoyl, iso-C14)  (cytoplasm)
   Genes: pgsA or pgsA
   MetaNetX MNXR28718

43. isotetradecanoyl-Phosphatidylglycerophosphate phosphohydrolase, EC 3.1.3.27
   H2O + Phosphatidylglycerophosphate (12-methyltridecanoyl, iso-C14) → Phosphatidylglycerol (12-methyltridecanoyl, iso-C14) + phosphate  (cytoplasm)
   Genes: LRC_RS02930
   MetaNetX MNXR28724

44. isotetradecanoyl-CDPdiacylglycerol-serine O-phosphatidyltransferase, EC 2.7.8.8
   CDP-1,2-diisotetradecanoylglycerol (12-methyl-tridecanoyl, iso-C14) + L-serine → CMP + H+ + Phosphatidylserine (12-methyl-tridecanoyl, iso-C14)  (cytoplasm)
   Genes: LRC_RS04350 or LRC_RS04350
   MetaNetX MNXR28685

45. isotetradecanoyl-glycerol-3-phosphate O-acyltransferase, EC 2.3.1.15
   Glycerol 3-phosphate + H+ + fa1coa,Iso-C14:0 CoA Isotetradecanoyl-CoA → 1-isotetradecanoyl-sn-glycerol 3-phosphate (12-methyl-tridecanoyl, iso-C14) + CoA  (cytoplasm)
   Genes: WP_003693918.1 or (plsY and plsX)
   MetaNetX MNXR28664

46. isopentadecanoyl-1-acylglycerol-3-phosphate O-acyltransferase, EC 2.3.1.51
   1-isopentadecanoyl-sn-glycerol 3-phosphate (13-methyl-tetradecanoyl, iso-C15) + fa3coa,Iso-C15:0 CoA Isopentadecanoyl-CoA → CoA + H+ + 1,2-diisopentadecanoyl-sn-glycerol 3-phosphate (13-methyl-tetradecanoyl, iso-C15)  (cytoplasm)
   Genes: LRC_RS04550 or WP_014073340.1
   MetaNetX MNXR28674

47. isopentadecanoyl-phosphatidate cytidylyltransferase, EC 2.7.7.41
   CTP + H+ + 1,2-diisopentadecanoyl-sn-glycerol 3-phosphate (13-methyl-tetradecanoyl, iso-C15) → CDP-1,2-diisopentadecanoylglycerol (13-methyl-tetradecanoyl, iso-C15) + Diphosphate  (cytoplasm)
   Genes: LRC_RS04625 or LRC_RS04625
   MetaNetX MNXR80504

48. isopentadecanoyl-CDPdiacylglycerolsn-glycerol-3-phosphate 3-phosphatidyltransferase, EC 2.7.8.5
   CDP-1,2-diisopentadecanoylglycerol (13-methyl-tetradecanoyl, iso-C15) + Glycerol 3-phosphate → CMP + H+ + Phosphatidylglycerophosphate (13-methyltetradecanoyl, iso-C15)  (cytoplasm)
   Genes: pgsA or pgsA
   MetaNetX MNXR28719

49. isopentadecanoyl-Phosphatidylglycerophosphate phosphohydrolase, EC 3.1.3.27
   H2O + Phosphatidylglycerophosphate (13-methyltetradecanoyl, iso-C15) → Phosphatidylglycerol (13-methyltetradecanoyl, iso-C15) + phosphate  (cytoplasm)
   Genes: LRC_RS02930
   MetaNetX MNXR28725

50. isopentadecanoyl-CDPdiacylglycerol-serine O-phosphatidyltransferase, EC 2.7.8.8
   CDP-1,2-diisopentadecanoylglycerol (13-methyl-tetradecanoyl, iso-C15) + L-serine → CMP + H+ + Phosphatidylserine (13-methyl-tetradecanoyl, iso-C15)  (cytoplasm)
   Genes: LRC_RS04350 or LRC_RS04350
   MetaNetX MNXR28686

51. isopentadecanoyl-glycerol-3-phosphate O-acyltransferase, EC 2.3.1.15
   Glycerol 3-phosphate + H+ + fa3coa,Iso-C15:0 CoA Isopentadecanoyl-CoA → 1-isopentadecanoyl-sn-glycerol 3-phosphate (13-methyl-tetradecanoyl, iso-C15) + CoA  (cytoplasm)
   Genes: WP_003693918.1 or (plsX and plsY)
   MetaNetX MNXR28665

52. isoheptadecanoyl-1-acylglycerol-3-phosphate O-acyltransferase, EC 2.3.1.51
   1-isoheptadecanoyl-sn-glycerol 3-phosphate (15-methyl-hexadecanoyl, iso-C17) + fa11coa, Iso-C17:0 CoA Isoheptadecanoyl-CoA → CoA + 1,2-diisoheptadecanoyl-sn-glycerol 3-phosphate (15-methyl-hexadecanoyl, iso-C17)  (cytoplasm)
   Genes: LRC_RS04550 or WP_014073340.1
   MetaNetX MNXR28672

53. isoheptadecanoyl-phosphatidate cytidylyltransferase, EC 2.7.7.41
   CTP + H+ + 1,2-diisoheptadecanoyl-sn-glycerol 3-phosphate (15-methyl-hexadecanoyl, iso-C17) → CDP-1,2-diisoheptadecanoylglycerol (15-methyl-hexadecanoyl, iso-C17) + Diphosphate  (cytoplasm)
   Genes: LRC_RS04625 or LRC_RS04625
   MetaNetX MNXR80501

54. isoheptadecanoyl-CDPdiacylglycerolsn-glycerol-3-phosphate 3-phosphatidyltransferase, EC 2.7.8.5
   CDP-1,2-diisoheptadecanoylglycerol (15-methyl-hexadecanoyl, iso-C17) + Glycerol 3-phosphate → CMP + H+ + Phosphatidylglycerophosphate (15-methyl-hexadecanoyl, iso-C17)  (cytoplasm)
   Genes: pgsA or pgsA
   MetaNetX MNXR28716

55. isoheptadecanoyl-Phosphatidylglycerophosphate phosphohydrolase, EC 3.1.3.27
   H2O + Phosphatidylglycerophosphate (15-methyl-hexadecanoyl, iso-C17) → Phosphatidylglycerol (15-methyl-hexadecanoyl, iso-C17) + phosphate  (cytoplasm)
   Genes: LRC_RS02930
   MetaNetX MNXR28722

56. isoheptadecanoyl-CDPdiacylglycerol-serine O-phosphatidyltransferase, EC 2.7.8.8
   CDP-1,2-diisoheptadecanoylglycerol (15-methyl-hexadecanoyl, iso-C17) + L-serine → CMP + H+ + Phosphatidylserine (15-methyl-hexadecanoyl, iso-C17)  (cytoplasm)
   Genes: LRC_RS04350 or LRC_RS04350
   MetaNetX MNXR28683

57. isoheptadecanoyl-phosphatidylserine decarboxylase, EC 4.1.1.65
   H+ + Phosphatidylserine (15-methyl-hexadecanoyl, iso-C17) → CO2 + Phosphatidylethanolamine (15-methyl-hexadecanoyl, iso-C17)  (cytoplasm)
   MetaNetX MNXR28689

58. isoheptadecanoyl-glycerol-3-phosphate O-acyltransferase, EC 2.3.1.15
   Glycerol 3-phosphate + fa11coa, Iso-C17:0 CoA Isoheptadecanoyl-CoA → 1-isoheptadecanoyl-sn-glycerol 3-phosphate (15-methyl-hexadecanoyl, iso-C17) + CoA  (cytoplasm)
   Genes: WP_003693918.1 or (plsX and plsY)
   MetaNetX MNXR28662

59. isohexadecanoyl-1-acylglycerol-3-phosphate O-acyltransferase, EC 2.3.1.51
   1-isohexadecanoyl-sn-glycerol 3-phosphate (14-methyl-pentadecanoyl, iso-C16) + fa6coa,Iso-C16:0 CoA Isohexadecanoyl-CoA → CoA + H+ + 1,2-diisohexadecanoyl-sn-glycerol 3-phosphate (14-methyl-pentadecanoyl, iso-C16)  (cytoplasm)
   Genes: LRC_RS04550 or WP_014073340.1
   MetaNetX MNXR28676

60. isohexadecanoyl-phosphatidate cytidylyltransferase, EC 2.7.7.41
   CTP + H+ + 1,2-diisohexadecanoyl-sn-glycerol 3-phosphate (14-methyl-pentadecanoyl, iso-C16) → CDP-1,2-diisohexadecanoylglycerol (14-methyl-pentadecanoyl, iso-C16) + Diphosphate  (cytoplasm)
   Genes: LRC_RS04625 or LRC_RS04625
   MetaNetX MNXR80506

61. isohexadecanoyl-CDPdiacylglycerolsn-glycerol-3-phosphate 3-phosphatidyltransferase, EC 2.7.8.5
   CDP-1,2-diisohexadecanoylglycerol (14-methyl-pentadecanoyl, iso-C16) + Glycerol 3-phosphate → CMP + H+ + Phosphatidylglycerophosphate (14-methylpentadecanoyl, iso-C16)  (cytoplasm)
   Genes: pgsA or pgsA
   MetaNetX MNXR28721

62. isohexadecanoyl-Phosphatidylglycerophosphate phosphohydrolase, EC 3.1.3.27
   H2O + Phosphatidylglycerophosphate (14-methylpentadecanoyl, iso-C16) → Phosphatidylglycerol (14-methylpentadecanoyl, iso-C16) + phosphate  (cytoplasm)
   Genes: LRC_RS02930
   MetaNetX MNXR28727

63. isohexadecanoyl-CDPdiacylglycerol-serine O-phosphatidyltransferase, EC 2.7.8.8
   CDP-1,2-diisohexadecanoylglycerol (14-methyl-pentadecanoyl, iso-C16) + L-serine → CMP + H+ + Phosphatidylserine (14-methyl-pentadecanoyl, iso-C16)  (cytoplasm)
   Genes: LRC_RS04350 or LRC_RS04350
   MetaNetX MNXR28688

64. isohexadecanoyl-glycerol-3-phosphate O-acyltransferase, EC 2.3.1.15
   Glycerol 3-phosphate + H+ + fa6coa,Iso-C16:0 CoA Isohexadecanoyl-CoA → 1-isohexadecanoyl-sn-glycerol 3-phosphate (14-methyl-pentadecanoyl, iso-C16) + CoA  (cytoplasm)
   Genes: WP_003693918.1 or (plsY and plsX)
   MetaNetX MNXR28667

65. anteisopentadecanoyl-1-acylglycerol-3-phosphate O-acyltransferase, EC 2.3.1.51
   1-anteisopentadecanoyl-sn-glycerol 3-phosphate (12-methyl-tetradecanoyl, anteiso-C15) + fa4coa,Anteiso-C15:0 CoA Anteisopentadecanoyl-CoA → CoA + H+ + 1,2-dianteisopentadecanoyl-sn-glycerol 3-phosphate (12-methyl-tetradecanoyl, anteiso-C15)  (cytoplasm)
   Genes: WP_014073340.1 or LRC_RS04550
   MetaNetX MNXR28675

66. anteisopentadecanoyl-phosphatidate cytidylyltransferase, EC 2.7.7.41
   CTP + H+ + 1,2-dianteisopentadecanoyl-sn-glycerol 3-phosphate (12-methyl-tetradecanoyl, anteiso-C15) → CDP-1,2-dianteisopentadecanoylglycerol (12-methyl-tetradecanoyl, anteiso-C15) + Diphosphate  (cytoplasm)
   Genes: LRC_RS04625 or LRC_RS04625
   MetaNetX MNXR80505

67. anteisopentadecanoyl-CDPdiacylglycerolsn-glycerol-3-phosphate 3-phosphatidyltransferase, EC 2.7.8.5
   CDP-1,2-dianteisopentadecanoylglycerol (12-methyl-tetradecanoyl, anteiso-C15) + Glycerol 3-phosphate → CMP + H+ + Phosphatidylglycerophosphate (12-methyl-tetradecanoyl, anteiso-C15)  (cytoplasm)
   Genes: pgsA or pgsA
   MetaNetX MNXR28720

68. anteisopentadecanoyl-Phosphatidylglycerophosphate phosphohydrolase, EC 3.1.3.27
   H2O + Phosphatidylglycerophosphate (12-methyl-tetradecanoyl, anteiso-C15) → Phosphatidylglycerol (12-methyl-tetradecanoyl, anteiso-C15) + phosphate  (cytoplasm)
   Genes: LRC_RS02930
   MetaNetX MNXR28726

69. anteisopentadecanoyl-CDPdiacylglycerol-serine O-phosphatidyltransferase, EC 2.7.8.8
   CDP-1,2-dianteisopentadecanoylglycerol (12-methyl-tetradecanoyl, anteiso-C15) + L-serine → CMP + H+ + Phosphatidylserine (12-methyl-tetradecanoyl, anteiso-C15)  (cytoplasm)
   Genes: LRC_RS04350 or LRC_RS04350
   MetaNetX MNXR28687

70. anteisopentadecanoyl-glycerol-3-phosphate O-acyltransferase, EC 2.3.1.15
   fa4coa,Anteiso-C15:0 CoA Anteisopentadecanoyl-CoA + Glycerol 3-phosphate + H+ → 1-anteisopentadecanoyl-sn-glycerol 3-phosphate (12-methyl-tetradecanoyl, anteiso-C15) + CoA  (cytoplasm)
   Genes: WP_003693918.1 or (plsY and plsX)
   MetaNetX MNXR28666

71. anteisoheptadecanoyl-1-acylglycerol-3-phosphate O-acyltransferase, EC 2.3.1.51
   1-anteisoheptadecanoyl-sn-glycerol 3-phosphate (14-methyl-hexadecanoyl, anteiso-C17) + fa12coa,Anteiso-C17:0 CoA Anteisoheptadecanoyl-CoA → CoA + 1,2-dianteisoheptadecanoyl-sn-glycerol 3-phosphate (14-methyl-hexadecanoyl, anteiso-C17)  (cytoplasm)
   Genes: LRC_RS04550 or WP_014073340.1
   MetaNetX MNXR28671

72. anteisoheptadecanoyl-phosphatidate cytidylyltransferase, EC 2.7.7.41
   CTP + H+ + 1,2-dianteisoheptadecanoyl-sn-glycerol 3-phosphate (14-methyl-hexadecanoyl, anteiso-C17) → CDP-1,2-dianteisoheptadecanoylglycerol (14-methyl-hexadecanoyl, anteiso-C17) + Diphosphate  (cytoplasm)
   Genes: LRC_RS04625 or LRC_RS04625
   MetaNetX MNXR80502

73. anteisoheptadecanoyl-CDPdiacylglycerolsn-glycerol-3-phosphate 3-phosphatidyltransferase, EC 2.7.8.5
   CDP-1,2-dianteisoheptadecanoylglycerol (14-methyl-hexadecanoyl, anteiso-C17) + Glycerol 3-phosphate → CMP + H+ + Phosphatidylglycerophosphate (14-methyl-hexadecanoyl, anteiso-C17)  (cytoplasm)
   Genes: pgsA or pgsA
   MetaNetX MNXR28717

74. anteisoheptadecanoyl-Phosphatidylglycerophosphate phosphohydrolase, EC 3.1.3.27
   H2O + Phosphatidylglycerophosphate (14-methyl-hexadecanoyl, anteiso-C17) → Phosphatidylglycerol (14-methyl-hexadecanoyl, anteiso-C17) + phosphate  (cytoplasm)
   Genes: LRC_RS02930
   MetaNetX MNXR28723

75. anteisoheptadecanoyl-CDPdiacylglycerol-serine O-phosphatidyltransferase, EC 2.7.8.8
   CDP-1,2-dianteisoheptadecanoylglycerol (14-methyl-hexadecanoyl, anteiso-C17) + L-serine → CMP + H+ + Phosphatidylserine (14-methyl-hexadecanoyl, anteiso-C17)  (cytoplasm)
   Genes: LRC_RS04350 or LRC_RS04350
   MetaNetX MNXR28684

76. anteisoheptadecanoyl-phosphatidylserine decarboxylase, EC 4.1.1.65
   H+ + Phosphatidylserine (14-methyl-hexadecanoyl, anteiso-C17) → CO2 + Phosphatidylethanolamine (14-methyl-hexadecanoyl, anteiso-C17)  (cytoplasm)
   MetaNetX MNXR28690

77. anteisoheptadecanoyl-glycerol-3-phosphate O-acyltransferase, EC 2.3.1.15
   fa12coa,Anteiso-C17:0 CoA Anteisoheptadecanoyl-CoA + Glycerol 3-phosphate → 1-anteisoheptadecanoyl-sn-glycerol 3-phosphate (14-methyl-hexadecanoyl, anteiso-C17) + CoA  (cytoplasm)
   Genes: WP_003693918.1 or (plsY and plsX)
   MetaNetX MNXR28663

78. CTP:D-fructose-6-phosphate 1-phosphotransferase
   CTP + D-Fructose 6-phosphate ⇌ CDP + D-Fructose 1,6-bisphosphate + H+  (cytoplasm)
   Genes: LRC_RS05980 or LRC_RS00290 or LRC_RS00290 or LRC_RS05980

79. diacylglycerol kinase (n-C12:0), EC 2.7.1.107
   1,2-Diacyl-sn-glycerol (didodecanoyl, n-C12:0) + ATP → ADP + H+ + 1,2-didodecanoyl-sn-glycerol 3-phosphate  (cytoplasm)
   Genes: LRC_RS06030 or LRC_RS02735
   MetaNetX MNXR94179

80. CDP-diacylglycerol synthetase (n-C12:0), EC 2.7.7.41
   CTP + H+ + 1,2-didodecanoyl-sn-glycerol 3-phosphate → CDP-1,2-didodecanoylglycerol + Diphosphate  (cytoplasm)
   Genes: LRC_RS04625 or LRC_RS04625
   MetaNetX MNXR68647

81. Phosphatidylglycerol synthase (n-C12:0), EC 2.7.8.5
   CDP-1,2-didodecanoylglycerol + Glycerol 3-phosphate → CMP + H+ + Phosphatidylglycerophosphate (didodecanoyl, n-C12:0)  (cytoplasm)
   Genes: pgsA or pgsA
   MetaNetX MNXR69692

82. phosphatidylglycerol phosphate phosphatase (n-C14:0), EC 3.1.3.27
   H2O + Phosphatidylglycerophosphate (didodecanoyl, n-C12:0) → Phosphatidylglycerol (didodecanoyl, n-C12:0) + phosphate  (cytoplasm)
   Genes: LRC_RS02930
   MetaNetX MNXR69680

83. Phosphatidylserine syntase (n-C12:0), EC 2.7.8.8
   CDP-1,2-didodecanoylglycerol + L-serine → CMP + H+ + phosphatidylserine (didodecanoyl, n-C12:0)  (cytoplasm)
   Genes: LRC_RS04350 or LRC_RS04350
   MetaNetX MNXR69812

84. diacylglycerol kinase (n-C14:0), EC 2.7.1.107
   1,2-Diacyl-sn-glycerol (ditetradecanoyl, n-C14:0) + ATP → ADP + H+ + 1,2-ditetradecanoyl-sn-glycerol 3-phosphate  (cytoplasm)
   Genes: LRC_RS06030 or LRC_RS02735
   MetaNetX MNXR94180

85. diacylglycerol kinase (n-C14:1), EC 2.7.1.107
   1,2-Diacyl-sn-glycerol (ditetradec-7-enoyl, n-C14:1) + ATP → ADP + H+ + 1,2-ditetradec-7-enoyl-sn-glycerol 3-phosphate  (cytoplasm)
   Genes: LRC_RS06030 or LRC_RS02735
   MetaNetX MNXR94181

86. CDP-diacylglycerol synthetase (n-C14:1), EC 2.7.7.41
   CTP + H+ + 1,2-ditetradec-7-enoyl-sn-glycerol 3-phosphate → CDP-1,2-ditetradec-7-enoylglycerol + Diphosphate  (cytoplasm)
   Genes: LRC_RS04625 or LRC_RS04625
   MetaNetX MNXR68649

87. Phosphatidylglycerol synthase (n-C14:1), EC 2.7.8.5
   CDP-1,2-ditetradec-7-enoylglycerol + Glycerol 3-phosphate → CMP + H+ + Phosphatidylglycerophosphate (ditetradec-7-enoyl, n-C14:1)  (cytoplasm)
   Genes: pgsA or pgsA
   MetaNetX MNXR69694

88. phosphatidylglycerol phosphate phosphatase (n-C14:1), EC 3.1.3.27
   H2O + Phosphatidylglycerophosphate (ditetradec-7-enoyl, n-C14:1) → Phosphatidylglycerol (ditetradec-7-enoyl, n-C14:1) + phosphate  (cytoplasm)
   Genes: LRC_RS02930
   MetaNetX MNXR94244

Subsystem: Glycerophospholipid metabolism